Nucleotides and nucleic acids in an organism or community that the file does not name
Subsystem of ZS_bin_21_pep (JianfengLiu1/Biohydrogen_GEMs_iMeta), a genome-scale metabolic model of an organism or community that the file does not name. It holds 3 reactions and 1 gene.
The model file names no subsystems; reactions are grouped by the subsystem or pathway that their identifiers have in BiGG, VMH, KEGG or MetaCyc, so a group may be only a fragment of its pathway.

reaction | equation | compartment | EC | gene rule | PMID
3NUCLE1: 3  nucleotidase  3  AMP | 3 AMP + H2O <-> Adenosine + Phosphate | cytosol | 3.1.3.6 | ZS_bin_21_GM000336 | -
3NUCLE2: 3  nucleotidase  3  UMP | 3 UMP + H2O <-> Phosphate + Uridine | cytosol | 3.1.3.6 | ZS_bin_21_GM000336 | -
3NUCLE4: 3  nucleotidase  guanosine 3  phosphate | Guanosine 3 phosphate + H2O <-> Guanosine + Phosphate | cytosol | 3.1.3.6 | ZS_bin_21_GM000336 | -